One subsystem of Path2Models BMID000000141790, a genome-scale metabolic model of Halomicrobium mukohataei (strain ATCC 700874 / DSM 12286 / JCM 9738 / NCIMB 13541): 1 reaction and 1 gene.
The model assigns no subsystems; reactions are grouped by the KEGG pathway of their KEGG reaction, so a group may be only a fragment of its pathway. Arrows are two-way because the pipeline did not curate directions.

1. acetaldehyde:NAD+ oxidoreductase (CoA-acetylating), EC 1.2.1.10
   H(+) + NADH(2-) + acetyl-CoA(4-) ⇌ CoA + acetaldehyde + NAD(+)  (intracellular)
   Genes: MetaCyc_GCKD_2388_MONOMER

Subsystem: Xylene degradation